Arnold2014_WT_cold_Loopless_Rmin (HAHerrmann/FluxSamplingCol0Fum2): isoleucine synthesis
Organism: Arabidopsis thaliana
6 reactions and 9 genes.

1. Thr dehydratase (ThrDA_h), EC 4.3.1.19
   Threonine -> Ammonia + 2-Oxobutanoate  (chloroplast)
   Genes: 4*(OMR1) Closed in the default model.

2. AL synthase (ALS2_h), EC 2.2.1.6
   2-(alpha-Hydroxyethyl)thiamine diphosphate + 2-Oxobutanoate -> ThPP, Thiamine pyrophosphate + 2-Aceto-2-hydroxybutanoate  (chloroplast)
   Genes: 2*(CSR1)

3. Ketol-acid reductoisomerase (KARI1_h), EC 1.1.1.86
   2-Aceto-2-hydroxybutanoate <-> (R)-3-Hydroxy-3-methyl-2-oxopentanoate  (chloroplast)
   Genes: AT3G58610

4. Ketol-acid reductoisomerase (KARI2_h), EC 1.1.1.86
   NADPH + (R)-3-Hydroxy-3-methyl-2-oxopentanoate + H+, proton -> 2,3-Dihydroxy-3-methylpentanoate + NADP+  (chloroplast)
   Genes: AT3G58610

5. DH-acid dehydratase (DHADA1_h), EC 4.2.1.9
   2,3-Dihydroxy-3-methylpentanoate -> H2O, water + 3-Methyl-2-oxopentanoate  (chloroplast)
   Genes: AT3G23940

6. B.-chain-aa transaminase (BAATA1_h), EC 2.6.1.42
   3-Methyl-2-oxopentanoate + Glutamate <-> Isoleucine + alpha-Ketoglutarate, 2-Oxoglutarate  (chloroplast)
   Genes: BCAT3 or BCAT-2 or ATBCAT-5

Genes: 4*, OMR1, 2*, CSR1, AT3G58610, AT3G23940, BCAT3, BCAT-2, ATBCAT-5